Glycolysis / Gluconeogenesis in Bacteroides faecichinchillae
Subsystem of 871325.0 (lanl/friendlyNets), a genome-scale metabolic model of Bacteroides faecichinchillae. It holds 14 reactions and 19 genes.
The model file names no subsystems; reactions are grouped by the subsystem or pathway that their identifiers have in BiGG, VMH, KEGG or MetaCyc, so a group may be only a fragment of its pathway.

reaction | equation | compartment | EC | gene rule | PMID
ATP:oxaloacetate carboxy-lyase (transphosphorylating;phosphoenolpyruvate-forming) | Oxaloacetate + ATP → CO2 + Phosphoenolpyruvate + ADP | cytosol | 4.1.1.49 | SHE45099.1 | -
2-phospho-D-glycerate hydro-lyase (phosphoenolpyruvate-forming) | 2-Phospho-D-glycerate ⇌ H2O + Phosphoenolpyruvate | cytosol | 4.2.1.11 | SHE72284.1 | -
Acetate:CoA ligase (ADP-forming) | Acetate + ATP + CoA → ADP + Phosphate + Acetyl-CoA | cytosol | 6.2.1.13 | SHE42016.1 | -
ATP:pyruvate 2-O-phosphotransferase | ATP + Pyruvate → ADP + Phosphoenolpyruvate + H+ | cytosol | 2.7.1.40 | SHE42712.1 | -
D-Glyceraldehyde-3-phosphate:NAD+ oxidoreductase(phosphorylating) | NAD + Phosphate + Glyceraldehyde3-phosphate ⇌ 1,3-Bisphospho-D-glycerate + NADH + H+ | cytosol | 1.2.1.12, 1.2.1.59 | SHE92878.1 | -
ATP:3-phospho-D-glycerate 1-phosphotransferase | ATP + 3-Phosphoglycerate ⇌ ADP + 1,3-Bisphospho-D-glycerate | cytosol | 2.7.2.3 | SHF29654.1 | -
beta-D-Glucose 6-phosphate ketol-isomerase | beta-D-Glucose 6-phosphate ⇌ D-fructose-6-phosphate | cytosol | 5.3.1.9 | SHF02351.1 | -
D-glyceraldehyde-3-phosphate aldose-ketose-isomerase | Glyceraldehyde3-phosphate ⇌ Glycerone-phosphate | cytosol | 5.3.1.1 | SHF32502.1 | -
2-Phospho-D-glycerate 2,3-phosphomutase | 2-Phospho-D-glycerate ⇌ 3-Phosphoglycerate | cytosol | 5.4.2.1, 5.4.2.11, 5.4.2.12 | SHF66680.1 or SHF21092.1 | -
Ethanol:NAD+ oxidoreductase | Ethanol + NAD ⇌ NADH + H+ + Acetaldehyde | cytosol | 1.1.1.1, 1.1.1.71 | SHE46409.1 or SHE46597.1 | -
pyruvate:thiamin diphosphate acetaldehydetransferase (decarboxylating) | Pyruvate + TPP + H+ → 2-Hydroxyethyl-ThPP + CO2 | cytosol | 1.2.4.1, 2.2.1.6, 4.1.1.1 | SHF03885.1 and SHF03854.1 | -
Acetate:CoA ligase (AMP-forming) | ATP + CoA + Acetate → PPi + AMP + Acetyl-CoA + H+ | cytosol | 6.2.1.1 | SHE55897.1 | -
alpha-D-Glucose 1-phosphate 1,6-phosphomutase | Glucose-1-phosphate ⇌ D-glucose-6-phosphate | cytosol | 5.4.2.2, 5.4.2.5 | SHE97159.1 | -
D-glucose 1-epimerase | D-Glucose ⇌ beta-D-Glucose | cytosol | 5.1.3.3 | SHF17137.1 or SHF16967.1 or SHF87914.1 | -